A KEGG organism pathway
Organism: Streptococcus agalactiae 09mas018883 (Prokaryotes > Bacteria > Bacilli > Streptococcus)
Genes are placed on KEGG's reference pathway by orthology. The organism may not use every step.

[Reaction sequence 1]
1) D-Fructose 6-phosphate => D-Glucosamine 6-phosphate. L-Glutamine + D-Fructose 6-phosphate <=> L-Glutamate + D-Glucosamine 6-phosphate (R00768, EC 2.6.1.16). Catalysed by glutamine---fructose-6-phosphate transaminase (isomerizing): BSA_10050.
2) D-Glucosamine 6-phosphate <=> alpha-D-Glucosamine 1-phosphate. alpha-D-Glucosamine 1-phosphate <=> D-Glucosamine 6-phosphate (R02060, EC 5.4.2.10). Catalysed by phosphoglucosamine mutase: BSA_9750.
3) alpha-D-Glucosamine 1-phosphate => N-Acetyl-alpha-D-glucosamine 1-phosphate. Acetyl-CoA + alpha-D-Glucosamine 1-phosphate <=> CoA + N-Acetyl-alpha-D-glucosamine 1-phosphate (R05332, EC 2.3.1.157). Catalysed by bifunctional UDP-N-acetylglucosamine pyrophosphorylase / glucosamine-1-phosphate N-acetyltransferase: BSA_16090.
4) N-Acetyl-alpha-D-glucosamine 1-phosphate => UDP-N-acetyl-alpha-D-glucosamine. UTP + N-Acetyl-alpha-D-glucosamine 1-phosphate <=> Diphosphate + UDP-N-acetyl-alpha-D-glucosamine (R00416, EC 2.7.7.23). Catalysed by bifunctional UDP-N-acetylglucosamine pyrophosphorylase / glucosamine-1-phosphate N-acetyltransferase: BSA_16090.
5) UDP-N-acetyl-alpha-D-glucosamine => UDP-N-acetyl-3-(1-carboxyvinyl)-D-glucosamine. Phosphoenolpyruvate + UDP-N-acetyl-alpha-D-glucosamine <=> UDP-N-acetyl-3-(1-carboxyvinyl)-D-glucosamine + Orthophosphate (R00660, EC 2.5.1.7). Catalysed by UDP-N-acetylglucosamine 1-carboxyvinyltransferase: BSA_9310, BSA_9540.
6) UDP-N-acetyl-3-(1-carboxyvinyl)-D-glucosamine => UDP-N-acetylmuramate. UDP-N-acetylmuramate + NAD+ <=> UDP-N-acetyl-3-(1-carboxyvinyl)-D-glucosamine + NADH + H+ (R03191, EC 1.3.1.98). Catalysed by UDP-N-acetylmuramate dehydrogenase: BSA_11810. Alternatively: UDP-N-acetylmuramate + NADP+ <=> UDP-N-acetyl-3-(1-carboxyvinyl)-D-glucosamine + NADPH + H+ (R03192, EC 1.3.1.98). Catalysed by UDP-N-acetylmuramate dehydrogenase: BSA_11810.

[Reaction sequence 2]
1) alpha-D-Glucose => alpha-D-Glucose 6-phosphate. ATP + alpha-D-Glucose <=> ADP + alpha-D-Glucose 6-phosphate (R01786, EC 2.7.1.2). Catalysed by glucokinase: BSA_5610.
2) alpha-D-Glucose 6-phosphate <=> D-Glucose 1-phosphate. D-Glucose 1-phosphate <=> alpha-D-Glucose 6-phosphate (R00959, EC 5.4.2.2). Catalysed by phosphoglucomutase: BSA_11390, BSA_5810.
3) D-Glucose 1-phosphate <=> UDP-glucose. UTP + D-Glucose 1-phosphate <=> Diphosphate + UDP-glucose (R00289, EC 2.7.7.9). Catalysed by UTP--glucose-1-phosphate uridylyltransferase: BSA_4860.

[Further reactions]
  UDP-glucuronate => UDP-D-xylose. UDP-glucuronate <=> UDP-D-xylose + CO2 (R01384, EC 4.1.1.35). Catalysed by UDP-glucuronate decarboxylase: BSA_14980.
  D-Fructose 6-phosphate <=> D-Mannose 6-phosphate. D-Mannose 6-phosphate <=> D-Fructose 6-phosphate (R00772, EC 5.3.1.8). Catalysed by mannose-6-phosphate isomerase: BSA_17460.
  UDP-glucose <=> UDP-alpha-D-galactose (R00291, EC 5.1.3.2). Catalysed by UDP-glucose 4-epimerase: BSA_19400.
  D-Glucosamine 6-phosphate => D-Fructose 6-phosphate. D-Glucosamine 6-phosphate + H2O <=> D-Fructose 6-phosphate + Ammonia (R00765, EC 3.5.99.6). Catalysed by glucosamine-6-phosphate deaminase: BSA_8880.
  N-Acetyl-D-mannosamine 6-phosphate <=> N-Acetyl-D-glucosamine 6-phosphate. N-Acetyl-D-glucosamine 6-phosphate <=> N-Acetyl-D-mannosamine 6-phosphate (R02087, EC 5.1.3.9). Catalysed by N-acylglucosamine-6-phosphate 2-epimerase: BSA_660.
  N-Acetyl-D-glucosamine 6-phosphate => D-Glucosamine 6-phosphate. N-Acetyl-D-glucosamine 6-phosphate + H2O <=> D-Glucosamine 6-phosphate + Acetate (R02059, EC 3.5.1.25). Catalysed by N-acetylglucosamine-6-phosphate deacetylase: BSA_3420.
  Chitobiose => N-Acetyl-D-glucosamine. Chitobiose + H2O <=> 2 N-Acetyl-D-glucosamine (R00022, EC 3.2.1.52). Catalysed by beta-N-acetylhexosaminidase: BSA_7950.
  alpha-D-Glucose 6-phosphate <=> beta-D-Fructose 6-phosphate (R02740, EC 5.3.1.9). Catalysed by glucose-6-phosphate isomerase: BSA_4820.
  alpha-D-Glucose 6-phosphate <=> D-Fructose 6-phosphate (R13199, EC 5.3.1.9). Catalysed by glucose-6-phosphate isomerase: BSA_4820.
  D-Glucose 1-phosphate <=> ADP-glucose. ATP + D-Glucose 1-phosphate <=> Diphosphate + ADP-glucose (R00948, EC 2.7.7.27). Catalysed by glucose-1-phosphate adenylyltransferase: BSA_9420, BSA_9430.
  D-Mannose => D-Mannose 6-phosphate. Protein N(pi)-phospho-L-histidine + D-Mannose <=> Protein histidine + D-Mannose 6-phosphate (R02630, EC 2.7.1.191). Catalysed by mannose PTS system EIIA component: BSA_19690; mannose PTS system EIIAB component: BSA_4400; mannose PTS system EIIC component: BSA_19670, BSA_4390; mannose PTS system EIID component: BSA_4380, BSA_19660.
  D-Fructose => D-Fructose 6-phosphate. ATP + D-Fructose <=> ADP + D-Fructose 6-phosphate (R00760, EC 2.7.1.4). Catalysed by fructokinase: BSA_17470.

[Other genes on the map]
  BSA_12390: N-acetylneuraminate synthase [K01654; EC 2.5.1.56]
  BSA_720: N-acetylneuraminate lyase [K01639; EC 4.1.3.3]
  BSA_12360: N-Acetylneuraminate cytidylyltransferase [K00983; EC 2.7.7.43]

[Compounds on the reference map, across all species]
UDP-glucose; D-Glucose; UDP-N-acetyl-alpha-D-glucosamine; UDP-alpha-D-galactose; D-Fructose 6-phosphate; D-Fructose; GDP-mannose; D-Glucose 1-phosphate; CMP-N-acetylneuraminate; N-Acetyl-D-glucosamine; D-Mannose; UDP-glucuronate; D-Xylose; UDP-D-xylose; D-Glucuronate; UDP-N-acetyl-D-galactosamine; D-Arabinose; L-Arabinose; alpha-D-Glucose; N-Acetylneuraminate; D-Mannose 6-phosphate; GDP-L-fucose; D-Glucosamine; D-Galacturonate; D-Glucosamine 6-phosphate; N-Acetyl-D-glucosamine 6-phosphate; GDP-glucose; alpha-D-Galactose 1-phosphate; Chitin; ADP-glucose; CDP-glucose; UDP-D-galacturonate; D-Mannose 1-phosphate; N-Acetyl-D-mannosamine; alpha-D-Glucose 6-phosphate; Pectin; Chitosan; UDP-L-arabinose; GDP-D-mannuronate; alpha-D-Galactose; Ferricytochrome b5; Ferrocytochrome b5; L-Fucose; UDP-N-acetylmuramate; N-Acetyl-D-galactosamine; UDP-N-acetyl-D-mannosamine; CDP-4-dehydro-6-deoxy-D-glucose; GDP-4-dehydro-6-deoxy-D-mannose; UDP-apiose; Chitobiose; CDP-abequose; UDP-L-rhamnose; GDP-L-galactose; 1,4-beta-D-Xylan; Arabinan; N-Acetylmuramate; GDP-6-deoxy-D-talose; L-Fucose 1-phosphate; GDP-6-deoxy-D-mannose; N-Glycoloyl-neuraminate; CDP-3,6-dideoxy-D-glucose; CDP-3,6-dideoxy-D-mannose; CMP-N-glycoloylneuraminate; UDP-alpha-D-galactofuranose; beta-L-Arabinose 1-phosphate; 1-Phospho-alpha-D-galacturonate; UDP-4-dehydro-6-deoxy-D-glucose; N-Acetyl-D-mannosamine 6-phosphate; CDP-4-dehydro-3,6-dideoxy-D-glucose; N-Acetyl-alpha-D-glucosamine 1-phosphate; UDP-N-acetyl-2-amino-2-deoxy-D-glucuronate; UDP-2-acetamido-4-dehydro-2,6-dideoxyglucose; UDP-2-acetamido-4-amino-2,4,6-trideoxy-alpha-D-glucose; UDP-N-acetyl-3-(1-carboxyvinyl)-D-glucosamine; D-Glucuronate 1-phosphate; D-Glucosaminide; alpha-D-Glucosamine 1-phosphate; UDP-N-acetyl-D-mannosaminouronate; N-Acetylneuraminate 9-phosphate; D-Galactosamine 6-phosphate; UDP-6-sulfoquinovose; UDP-N-acetyl-D-galactosaminuronic acid; GDP-L-gulose; UDP-L-Ara4N; UDP-L-Ara4FN; UDP-L-Ara4O; Undecaprenyl phosphate alpha-L-Ara4FN; Undecaprenyl phosphate alpha-L-Ara4N; alpha-D-Arabinopyranose 1-phosphate; N-Acetylmuramic acid 6-phosphate; GDP-D-arabinopyranose; CDP-4-dehydro-3,6-dideoxy-D-glucose epimer; CDP-ascarylose; UDP-4-keto-rhamnose; N-Acetyl-alpha-D-galactosamine 1-phosphate; UDP-L-arabinofuranose; UDP-2,3-diacetamido-2,3-dideoxy-alpha-D-glucuronate; UDP-2,3-diacetamido-2,3-dideoxy-alpha-D-mannuronate; 1,6-Anhydro-N-acetyl-beta-muramate; UDP-2-acetamido-2,6-dideoxy-beta-L-arabino-hexos-4-ulose; UDP-4-amino-4,6-dideoxy-N-acetyl-beta-L-altrosamine; UDP-2,4-bis(acetamido)-2,4,6-trideoxy-beta-L-altropyranose; 2,4-Bis(acetamido)-2,4,6-trideoxy-beta-L-altropyranose; Pseudaminic acid; CMP-pseudaminic acid; UDP-N,N'-diacetylbacillosamine; UDP-2-acetamido-3-amino-2,3-dideoxy-alpha-D-glucuronate; UDP-2-acetamido-2-deoxy-alpha-D-ribo-hex-3-uluronate; N,N'-Diacetyllegionaminate; CMP-N,N'-diacetyllegionaminate; 2,4-Diacetamido-2,4,6-trideoxy-D-mannopyranose; GDP-4-amino-4,6-dideoxy-alpha-D-mannose; GDP-4-acetamido-4,6-dideoxy-alpha-D-mannose; 3-Deoxy-D-glycero-D-galacto-non-2-ulopyranosonate; N-Acetylmuramic acid alpha-1-phosphate; 3-Deoxy-D-glycero-D-galacto-non-2-ulopyranosonate 9-phosphate; CMP-3-deoxy-D-glycero-D-galacto-non-2-ulopyranosonate; alpha-D-Galactosamine 1-phosphate

Name of this pathway: Amino sugar and nucleotide sugar metabolism - Streptococcus agalactiae 09mas018883
KEGG pathway sagm00520
Class: Metabolism > Carbohydrate metabolism

[Modules complete in this genome]
  UDP-Glc biosynthesis, Glc => UDP-Glc (M00549)
  UDP-GlcNAc biosynthesis, prokaryotes, Fru-6P => UDP-GlcNAc (M00909)
  UDP-MurNAc biosynthesis, Fru-6P => UDP-MurNAc (M00995)

[Related pathways]
  Glycolysis / Gluconeogenesis; Pentose and glucuronate interconversions; Fructose and mannose metabolism; Galactose metabolism; Ascorbate and aldarate metabolism; Starch and sucrose metabolism; Polyketide sugar unit biosynthesis; Acarbose and validamycin biosynthesis; Peptidoglycan biosynthesis
